Butanoate metabolism - Rickettsia rickettsii Morgan
KEGG pathway rrm00650
Organism: Rickettsia rickettsii Morgan (Prokaryotes > Bacteria > Alphaproteobacteria > Rickettsia)
Derived from the reference map by orthology, which does not show that the pathway is active here.
Class: Metabolism > Carbohydrate metabolism

[Reactions]
Succinate semialdehyde => Succinate. Succinate semialdehyde + NAD+ + H2O <=> Succinate + NADH + H+ (R00713, EC 1.2.1.16). Catalysed by succinate-semialdehyde dehydrogenase / glutarate-semialdehyde dehydrogenase: RRM_03355.
Succinate semialdehyde => Succinate. Succinate semialdehyde + NADP+ + H2O <=> Succinate + NADPH + H+ (R00714, EC 1.2.1.16, 1.2.1.79). Catalysed by succinate-semialdehyde dehydrogenase / glutarate-semialdehyde dehydrogenase: RRM_03355.
Acetoacetate <=> Acetoacetyl-CoA. Succinyl-CoA + Acetoacetate <=> Succinate + Acetoacetyl-CoA (R00410, EC 2.8.3.5). Catalysed by 3-oxoacid CoA-transferase subunit A: RRM_04690; 3-oxoacid CoA-transferase subunit B: RRM_04695.
Succinate <=> Fumarate. Quinone + Succinate <=> Hydroquinone + Fumarate (R02164, EC 1.3.5.1). Catalysed by succinate dehydrogenase flavoprotein subunit: RRM_00965; succinate dehydrogenase iron-sulfur subunit: sdhB (RRM_00445); succinate dehydrogenase cytochrome b subunit: RRM_00950; succinate dehydrogenase membrane anchor subunit: RRM_00960.
(R)-3-Hydroxybutanoyl-CoA <=> Acetoacetyl-CoA. (R)-3-Hydroxybutanoyl-CoA + NADP+ <=> Acetoacetyl-CoA + NADPH + H+ (R01977, EC 1.1.1.36). Catalysed by acetoacetyl-CoA reductase: RRM_00345.
Poly-beta-hydroxybutyrate <=> (R)-3-((R)-3-Hydroxybutanoyloxy)butanoate. Poly-beta-hydroxybutyrate + H2O <=> Poly[(R)-3-hydroxybutanoate]x + (R)-3-((R)-3-Hydroxybutanoyloxy)butanoate (R05118, EC 3.1.1.75). Catalysed by poly(3-hydroxybutyrate) depolymerase: RRM_05450.
